Yersinia pestis Pestoides F SEED model (ModelSEED/ProjectNotebooks): Inositol catabolism
Organism: Yersinia pestis Pestoides F
7 reactions and 7 genes.

reaction | equation | compartment | EC | gene rule | PMID
1D-myo-Inositol 3-phosphate phosphahydrolase | H2O + Inositol 3-phosphate → Phosphate + H+ + L-Inositol | cytosol | 3.1.3.25 | peg.2264 | -
3-Oxopropanoate:NAD+ oxidoreductase (decarboxylating, | NAD + CoA + 3-Oxopropanoate ⇌ NADH + CO2 + Acetyl-CoA | cytosol | 1.2.1.18 | peg.3873 | -
myo-Inositol 4-phosphate phosphahydrolase | H2O + Inositol 4-phosphate → Phosphate + H+ + L-Inositol | cytosol | 3.1.3.25 | peg.2264 | -
2,4,6/3,5-Pentahydroxycyclohexanone hydro-lyase | 2-Inosose → H2O + DKDI | cytosol | 4.2.1.44 | peg.2662 | -
rxn12147 | H2O + DKDI → H+ + 5-Deoxy glucuronic acid | cytosol | 3.7.1.-, 3.7.1.22 | peg.2670 and peg.2671 | -
rxn12146 | 5-Deoxy glucuronic acid ⇌ DKH | cytosol | 5.3.1.- | peg.2661 | -
ATP:5-dehydro-2-deoxy-D-gluconate 6-phosphotransferase | ATP + DKH ⇌ ADP + DKHP | cytosol | 2.7.1.92 | peg.2661 and peg.2663 | -